One subsystem of P3_A7 (Mvgnu/glyclact), a genome-scale metabolic model of an organism or community that the file does not name: 3 reactions and 1 gene.
The model file names no subsystems; reactions are grouped by the subsystem or pathway that their identifiers have in BiGG, VMH, KEGG or MetaCyc, so a group may be only a fragment of its pathway.

- (S)-3-Methyl-2-oxopentanoate + H+ + Lipoamide -> S-(2-Methylbutanoyl)-dihydrolipoamide + CO2 in the cytosol. 3-Methyl-2-oxopentanoate:lipoamide oxidoreductase(decarboxylating and acceptor-2-methylpropanoylating) (EC 1.2.4.4), no gene assigned.
- S-(2-Methylbutanoyl)-dihydrolipoamide + Coenzyme A <-> 2-Methylbutanoyl-CoA + Dihydrolipoamide in the cytosol. S-2-methylbutanoyl-CoA enzyme N6-dihydrolipoyllysine, no gene assigned.
- H2O + Nicotinamide adenine dinucleotide <-> AMP + NMN + 2 H+ in the cytosol. NAD diphosphatase, peroxisomal, encoded by CINDAOLP_01101.

Subsystem: Lipid Metabolism